Metabolic pathways - Neisseria meningitidis 8013 (serogroup C) (part 3 of 5)
KEGG pathway nmt01100
Organism: Neisseria meningitidis 8013 (serogroup C) (Prokaryotes > Bacteria > Betaproteobacteria > Neisseria)
Projected from a reference pathway through KEGG orthologs, so not all of it need apply to this organism.

[dTDP-L-Rha biosynthesis, Glc-1P => dTDP-L-Rha (module M00793, complete in this genome)]
2) dTDP-glucose <=> dTDP-4-oxo-6-deoxy-D-glucose. dTDP-glucose <=> dTDP-4-oxo-6-deoxy-D-glucose + H2O (R06513, EC 4.2.1.46). Catalysed by dTDP-glucose 4,6-dehydratase: rfbB1 (NMV_0062), rfbB2 (NMV_0083).
3) dTDP-4-oxo-6-deoxy-D-glucose <=> dTDP-4-dehydro-beta-L-rhamnose (R06514, EC 5.1.3.13). Catalysed by dTDP-4-dehydrorhamnose 3,5-epimerase: rfbC1 (NMV_0060), rfbC2 (NMV_0085).
4) dTDP-4-dehydro-beta-L-rhamnose <=> dTDP-L-rhamnose. dTDP-L-rhamnose + NADP+ <=> dTDP-4-dehydro-beta-L-rhamnose + NADPH + H+ (R02777, EC 1.1.1.133). Catalysed by dTDP-4-dehydrorhamnose reductase: rfbD (NMV_1638).

[Lipoic acid biosynthesis, plants and bacteria, octanoyl-ACP => dihydrolipoyl-E2/H (module M00881, complete in this genome)]
1) Octanoyl-[acp] <=> [Lipoyl-carrier protein E2]-N6-octanoyl-L-lysine. Octanoyl-[acp] + Lipoyl-carrier protein E2 <=> [Lipoyl-carrier protein E2]-N6-octanoyl-L-lysine + Acyl-carrier protein (R12427, EC 2.3.1.181). Catalysed by lipoyl(octanoyl) transferase: lipB2 (NMV_1217).
2) [Lipoyl-carrier protein E2]-N6-octanoyl-L-lysine <=> Enzyme N6-(dihydrolipoyl)lysine. [Lipoyl-carrier protein E2]-N6-octanoyl-L-lysine + [Fe-S] cluster scaffold protein carrying a [4Fe-4S]2+ cluster + 2 S-Adenosyl-L-methionine + 2 Reduced [2Fe-2S] ferredoxin + 8 H+ <=> Enzyme N6-(dihydrolipoyl)lysine + [Fe-S] cluster scaffold protein + 2 Hydrogen sulfide + 4 Fe2+ + 2 L-Methionine + 2 5'-Deoxyadenosine + 2 Oxidized [2Fe-2S] ferredoxin (R12423, EC 2.8.1.8). Catalysed by lipoyl synthase: lipA2 (NMV_1218).
3) From the substrate of step 1: Octanoyl-[acp] <=> [Glycine cleavage system H]-N6-octanoyl-L-lysine. Octanoyl-[acp] + Glycine cleavage system H <=> [Glycine cleavage system H]-N6-octanoyl-L-lysine + Acyl-carrier protein (R12428, EC 2.3.1.181). Catalysed by lipoyl(octanoyl) transferase: lipB2.
4) [Glycine cleavage system H]-N6-octanoyl-L-lysine <=> Dihydrolipoylprotein. [Glycine cleavage system H]-N6-octanoyl-L-lysine + [Fe-S] cluster scaffold protein carrying a [4Fe-4S]2+ cluster + 2 S-Adenosyl-L-methionine + 2 Reduced [2Fe-2S] ferredoxin + 8 H+ <=> Dihydrolipoylprotein + [Fe-S] cluster scaffold protein + 2 Hydrogen sulfide + 4 Fe2+ + 2 L-Methionine + 2 5'-Deoxyadenosine + 2 Oxidized [2Fe-2S] ferredoxin (R12424, EC 2.8.1.8). Catalysed by lipoyl synthase: lipA2.

[UDP-MurNAc biosynthesis, anhMurNAc => UDP-MurNAc (module M00996, complete in this genome)]
1) 1,6-Anhydro-N-acetyl-beta-muramate <=> N-Acetylmuramic acid 6-phosphate. ATP + 1,6-Anhydro-N-acetyl-beta-muramate + H2O <=> ADP + N-Acetylmuramic acid 6-phosphate (R12755, EC 2.7.1.170). Catalysed by anhydro-N-acetylmuramic acid kinase: NMV_0414.
2) N-Acetylmuramic acid 6-phosphate <=> N-Acetylmuramate. N-Acetylmuramic acid 6-phosphate + H2O <=> N-Acetylmuramate + Orthophosphate (R11785, EC 3.1.3.105). Catalysed by N-acetyl-D-muramate 6-phosphate phosphatase: gph2 (NMV_1790).
3) N-Acetylmuramate <=> N-Acetylmuramic acid alpha-1-phosphate. N-Acetylmuramate + ATP <=> N-Acetylmuramic acid alpha-1-phosphate + ADP (R11024, EC 2.7.1.221). Catalysed by N-acetylmuramate 1-kinase: NMV_0305.
4) N-Acetylmuramic acid alpha-1-phosphate <=> UDP-N-acetylmuramate. N-Acetylmuramic acid alpha-1-phosphate + UTP <=> UDP-N-acetylmuramate + Diphosphate (R11025, EC 2.7.7.99). Catalysed by N-acetyl-alpha-D-muramate 1-phosphate uridylyltransferase: NMV_2031.

[Phenylalanine biosynthesis, chorismate => phenylpyruvate => phenylalanine (module M00024, complete in this genome)]
1) Chorismate <=> Prephenate (R01715, EC 5.4.99.5). Catalysed by chorismate mutase / prephenate dehydratase: pheA (NMV_0490).
2) Prephenate <=> Phenylpyruvate. Prephenate <=> Phenylpyruvate + H2O + CO2 (R01373, EC 4.2.1.51). Catalysed by chorismate mutase / prephenate dehydratase: pheA.
3) Phenylpyruvate <=> L-Phenylalanine. L-Phenylalanine + 2-Oxoglutarate <=> Phenylpyruvate + L-Glutamate (R00694, EC 2.6.1.1, 2.6.1.57, 2.6.1.9). Catalysed by aspartate aminotransferase: aspC (NMV_1887); histidinol-phosphate aminotransferase: hisC; aromatic-amino-acid transaminase: tyrB (NMV_0692).

[Tyrosine biosynthesis, chorismate => HPP => tyrosine (module M00025, complete in this genome)]
1) Chorismate <=> Prephenate. Reaction R01715 (pheA), as in step 1 of module M00024.
2) Prephenate <=> 3-(4-Hydroxyphenyl)pyruvate. Prephenate + NAD+ <=> 3-(4-Hydroxyphenyl)pyruvate + CO2 + NADH + H+ (R01728, EC 1.3.1.12). Catalysed by prephenate dehydrogenase: NMV_0483.
3) 3-(4-Hydroxyphenyl)pyruvate <=> L-Tyrosine. L-Tyrosine + 2-Oxoglutarate <=> 3-(4-Hydroxyphenyl)pyruvate + L-Glutamate (R00734, EC 2.6.1.1, 2.6.1.57, 2.6.1.9). Catalysed by aspartate aminotransferase: aspC; histidinol-phosphate aminotransferase: hisC; aromatic-amino-acid transaminase: tyrB.

[Proline biosynthesis, glutamate => proline (module M00015, complete in this genome)]
1) L-Glutamate <=> L-Glutamyl 5-phosphate. ATP + L-Glutamate <=> ADP + L-Glutamyl 5-phosphate (R00239, EC 2.7.2.11). Catalysed by glutamate 5-kinase: proB (NMV_1324).
2) L-Glutamyl 5-phosphate <=> L-Glutamate 5-semialdehyde. L-Glutamate 5-semialdehyde + Orthophosphate + NADP+ <=> L-Glutamyl 5-phosphate + NADPH + H+ (R03313, EC 1.2.1.41). Catalysed by glutamate-5-semialdehyde dehydrogenase: proA (NMV_1325).
3) L-Glutamate 5-semialdehyde <=> (S)-1-Pyrroline-5-carboxylate. L-Glutamate 5-semialdehyde <=> (S)-1-Pyrroline-5-carboxylate + H2O (R03314). Non-enzymatic.
4) (S)-1-Pyrroline-5-carboxylate <=> L-Proline. L-Proline + NADP+ <=> (S)-1-Pyrroline-5-carboxylate + NADPH + H+ (R01251, EC 1.5.1.2). Catalysed by pyrroline-5-carboxylate reductase: proC (NMV_0051).

[UDP-Glc biosynthesis, Glc => UDP-Glc (module M00549, complete in this genome)]
1) alpha-D-Glucose <=> alpha-D-Glucose 6-phosphate. ATP + alpha-D-Glucose <=> ADP + alpha-D-Glucose 6-phosphate (R01786, EC 2.7.1.2). Catalysed by glucokinase: glk (NMV_1004).
2) alpha-D-Glucose 6-phosphate <=> D-Glucose 1-phosphate. D-Glucose 1-phosphate <=> alpha-D-Glucose 6-phosphate (R00959, EC 5.4.2.2). Catalysed by phosphomannomutase / phosphoglucomutase: pgm (NMV_1606).
3) D-Glucose 1-phosphate <=> UDP-glucose. UTP + D-Glucose 1-phosphate <=> Diphosphate + UDP-glucose (R00289, EC 2.7.7.9). Catalysed by UTP--glucose-1-phosphate uridylyltransferase: galU (NMV_1771).

[Phosphatidylethanolamine (PE) biosynthesis, PA => PS => PE (module M00093, complete in this genome)]
1) Phosphatidate <=> CDP-diacylglycerol. CTP + Phosphatidate <=> Diphosphate + CDP-diacylglycerol (R01799, EC 2.7.7.41). Catalysed by phosphatidate cytidylyltransferase: cdsA (NMV_0202).
2) CDP-diacylglycerol <=> Phosphatidylserine. CDP-diacylglycerol + L-Serine <=> CMP + Phosphatidylserine (R01800, EC 2.7.8.8). Catalysed by CDP-diacylglycerol---serine O-phosphatidyltransferase: pss (NMV_1079).
3) Phosphatidylserine <=> Phosphatidylethanolamine. Phosphatidylserine <=> Phosphatidylethanolamine + CO2 (R02055, EC 4.1.1.65). Catalysed by phosphatidylserine decarboxylase: psd (NMV_1425).

[Arginine biosynthesis, ornithine => arginine (module M00844, complete in this genome)]
1) Carbamoyl phosphate + L-Ornithine <=> L-Citrulline. Carbamoyl phosphate + L-Ornithine <=> Orthophosphate + L-Citrulline (R01398, EC 2.1.3.3). Catalysed by ornithine carbamoyltransferase: argF (NMV_0827).
2) L-Citrulline + L-Aspartate <=> N-(L-Arginino)succinate. ATP + L-Citrulline + L-Aspartate <=> AMP + Diphosphate + N-(L-Arginino)succinate (R01954, EC 6.3.4.5). Catalysed by argininosuccinate synthase: argG (NMV_2344).
3) N-(L-Arginino)succinate <=> L-Arginine + Fumarate. N-(L-Arginino)succinate <=> Fumarate + L-Arginine (R01086, EC 4.3.2.1). Catalysed by argininosuccinate lyase: argH (NMV_1772).

[CMP-Neu5Ac biosynthesis, bacteria, UDP-GlcNAc => CMP-Neu5Ac (module M00922, complete in this genome)]
1) UDP-N-acetyl-alpha-D-glucosamine <=> N-Acetyl-D-mannosamine. UDP-N-acetyl-alpha-D-glucosamine + H2O <=> N-Acetyl-D-mannosamine + UDP (R00414, EC 3.2.1.183). Catalysed by UDP-N-acetylglucosamine 2-epimerase (hydrolysing): siaA (NMV_0071).
2) N-Acetyl-D-mannosamine <=> N-Acetylneuraminate. N-Acetylneuraminate + Orthophosphate <=> N-Acetyl-D-mannosamine + Phosphoenolpyruvate + H2O (R01804, EC 2.5.1.56). Catalysed by N-acetylneuraminate synthase: siaC (NMV_0069).
3) N-Acetylneuraminate <=> CMP-N-acetylneuraminate. CTP + N-Acetylneuraminate <=> Diphosphate + CMP-N-acetylneuraminate (R01117, EC 2.7.7.43). Catalysed by N-acylneuraminate cytidylyltransferase: siaB (NMV_0070).

[Cysteine biosynthesis, serine => cysteine (module M00021, complete in this genome)]
1) L-Serine <=> O-Acetyl-L-serine. L-Serine + Acetyl-CoA <=> O-Acetyl-L-serine + CoA (R00586, EC 2.3.1.30). Catalysed by serine O-acetyltransferase: cysE (NMV_1864).
2) O-Acetyl-L-serine + Hydrogen sulfide <=> L-Cysteine. O-Acetyl-L-serine + Hydrogen sulfide <=> L-Cysteine + Acetate (R00897, EC 2.5.1.47). Catalysed by cysteine synthase: cysK (NMV_1631).

[Glutathione biosynthesis, glutamate => glutathione (module M00118, complete in this genome)]
1) L-Glutamate <=> gamma-L-Glutamyl-L-cysteine. ATP + L-Glutamate + L-Cysteine <=> ADP + Orthophosphate + gamma-L-Glutamyl-L-cysteine (R00894, EC 6.3.2.2). Catalysed by glutamate---cysteine ligase: NMV_1152.
2) gamma-L-Glutamyl-L-cysteine <=> Glutathione. ATP + gamma-L-Glutamyl-L-cysteine + Glycine <=> ADP + Orthophosphate + Glutathione (R00497, EC 6.3.2.3). Catalysed by glutathione synthase: gshB (NMV_0841).

[Phosphate acetyltransferase-acetate kinase pathway, acetyl-CoA => acetate (module M00579, complete in this genome)]
1) Acetyl-CoA <=> Acetyl phosphate. Acetyl-CoA + Orthophosphate <=> CoA + Acetyl phosphate (R00230, EC 2.3.1.8). Catalysed by phosphate acetyltransferase: NMV_1777.
2) Acetyl phosphate <=> Acetate. ATP + Acetate <=> ADP + Acetyl phosphate (R00315, EC 2.7.2.1). Catalysed by acetate kinase: ackA2 (NMV_0478), ackA1 (NMV_0875).

[Proline degradation, proline => glutamate (module M00970, complete in this genome)]
1) L-Proline <=> (S)-1-Pyrroline-5-carboxylate. L-Proline + Quinone <=> (S)-1-Pyrroline-5-carboxylate + Hydroquinone (R01253, EC 1.5.5.2). Catalysed by RHH-type transcriptional regulator, proline utilization regulon repressor / proline dehydrogenase / delta 1-pyrroline-5-carboxylate dehydrogenase: putA (NMV_0443).
2) (S)-1-Pyrroline-5-carboxylate <=> L-Glutamate 5-semialdehyde. L-Glutamate 5-semialdehyde <=> (S)-1-Pyrroline-5-carboxylate + H2O (R03314). Non-enzymatic.
3) L-Glutamate 5-semialdehyde <=> L-Glutamate. L-Glutamate 5-semialdehyde + NADP+ + H2O <=> L-Glutamate + NADPH + H+ (R13148, EC 1.2.1.88). Catalysed by RHH-type transcriptional regulator, proline utilization regulon repressor / proline dehydrogenase / delta 1-pyrroline-5-carboxylate dehydrogenase: putA.

[Reductive pentose phosphate cycle (Calvin cycle) (module M00165, partly present)]
1) CO2 + D-Ribulose 1,5-bisphosphate <=> 3-Phospho-D-glycerate. Reaction R00024. No gene is listed for this step.
2) 3-Phospho-D-glycerate <=> 3-Phospho-D-glyceroyl phosphate. Reaction R01512 (pgk), as in step 3 of module M00002.
3) 3-Phospho-D-glyceroyl phosphate <=> D-Glyceraldehyde 3-phosphate. Reaction R01061 (gapA, gapB), as in step 2 of module M00002.
4) D-Glyceraldehyde 3-phosphate <=> Glycerone phosphate. Reaction R01015 (tpiA), as in step 1 of module M00002.
5) D-Glyceraldehyde 3-phosphate + Glycerone phosphate <=> D-Fructose 1,6-bisphosphate. D-Fructose 1,6-bisphosphate <=> Glycerone phosphate + D-Glyceraldehyde 3-phosphate (R01068, EC 4.1.2.13). Catalysed by fructose-bisphosphate aldolase, class II: fba (NMV_2059).
6) D-Fructose 1,6-bisphosphate <=> D-Fructose 6-phosphate. D-Fructose 1,6-bisphosphate + H2O <=> D-Fructose 6-phosphate + Orthophosphate (R00762, EC 3.1.3.11). Catalysed by fructose-1,6-bisphosphatase I: fbp (NMV_1335).
7) D-Fructose 6-phosphate + D-Glyceraldehyde 3-phosphate <=> D-Erythrose 4-phosphate + D-Xylulose 5-phosphate. Reaction R01067 (tkt), as in step 8 of module M00004.
8) D-Erythrose 4-phosphate + Glycerone phosphate <=> Sedoheptulose 1,7-bisphosphate. Sedoheptulose 1,7-bisphosphate <=> Glycerone phosphate + D-Erythrose 4-phosphate (R01829, EC 4.1.2.13). Catalysed by fructose-bisphosphate aldolase, class II: fba.
9) From the product of step 7: D-Erythrose 4-phosphate + D-Fructose 6-phosphate <=> Sedoheptulose 7-phosphate + D-Glyceraldehyde 3-phosphate. Reaction R08575 (tal), as in step 7 of module M00004.
10) From the product of step 8: Sedoheptulose 1,7-bisphosphate <=> Sedoheptulose 7-phosphate. Reaction R01845. No gene is listed for this step.
11) Sedoheptulose 7-phosphate + D-Glyceraldehyde 3-phosphate <=> D-Ribose 5-phosphate + D-Xylulose 5-phosphate. Reaction R01641 (tkt), as in step 6 of module M00004.
12) D-Ribose 5-phosphate <=> D-Ribulose 5-phosphate. Reaction R01056 (rpiA), as in step 5 of module M00004.
13) From the product of step 11: D-Xylulose 5-phosphate <=> D-Ribulose 5-phosphate. Reaction R01529 (rpe), as in step 4 of module M00004.
14) D-Ribulose 5-phosphate <=> D-Ribulose 1,5-bisphosphate. Reaction R01523. No gene is listed for this step.

[KDO2-lipid A biosynthesis, Raetz pathway, LpxL-LpxM type (module M00060, partly present)]
1) UDP-N-acetyl-alpha-D-glucosamine <=> UDP-3-O-(3-hydroxytetradecanoyl)-N-acetylglucosamine. (3R)-3-Hydroxytetradecanoyl-[acyl-carrier protein] + UDP-N-acetyl-alpha-D-glucosamine <=> Acyl-carrier protein + UDP-3-O-(3-hydroxytetradecanoyl)-N-acetylglucosamine (R04567, EC 2.3.1.129). Catalysed by UDP-N-acetylglucosamine acyltransferase: lpxA (NMV_0195).
2) UDP-3-O-(3-hydroxytetradecanoyl)-N-acetylglucosamine <=> UDP-3-O-(3-hydroxytetradecanoyl)-D-glucosamine. UDP-3-O-(3-hydroxytetradecanoyl)-N-acetylglucosamine + H2O <=> UDP-3-O-(3-hydroxytetradecanoyl)-D-glucosamine + Acetate (R04587, EC 3.5.1.108). Catalysed by UDP-3-O-[3-hydroxymyristoyl] N-acetylglucosamine deacetylase: lpxC (NMV_0017).
3) UDP-3-O-(3-hydroxytetradecanoyl)-D-glucosamine <=> UDP-2,3-bis(3-hydroxytetradecanoyl)glucosamine. UDP-3-O-(3-hydroxytetradecanoyl)-D-glucosamine + (3R)-3-Hydroxytetradecanoyl-[acyl-carrier protein] <=> UDP-2,3-bis(3-hydroxytetradecanoyl)glucosamine + Acyl-carrier protein (R04550, EC 2.3.1.191). Catalysed by UDP-3-O-[3-hydroxymyristoyl] glucosamine N-acyltransferase: lpxD (NMV_0197).
4) UDP-2,3-bis(3-hydroxytetradecanoyl)glucosamine <=> Lipid X. UDP-2,3-bis(3-hydroxytetradecanoyl)glucosamine + H2O <=> UMP + Lipid X (R04549, EC 3.6.1.54). Catalysed by UDP-2,3-diacylglucosamine hydrolase: lpxH (NMV_1881).
5) UDP-2,3-bis(3-hydroxytetradecanoyl)glucosamine + Lipid X <=> Lipid A disaccharide. UDP-2,3-bis(3-hydroxytetradecanoyl)glucosamine + Lipid X <=> UDP + Lipid A disaccharide (R04606, EC 2.4.1.182). Catalysed by lipid-A-disaccharide synthase: lpxB (NMV_0218).
6) Lipid A disaccharide <=> 2,3,2'3'-Tetrakis(3-hydroxytetradecanoyl)-D-glucosaminyl-1,6-beta-D-glucosamine 1,4'-bisphosphate. ATP + Lipid A disaccharide <=> ADP + 2,3,2'3'-Tetrakis(3-hydroxytetradecanoyl)-D-glucosaminyl-1,6-beta-D-glucosamine 1,4'-bisphosphate (R04657, EC 2.7.1.130). Catalysed by tetraacyldisaccharide 4'-kinase: lpxK (NMV_1727).
7) 2,3,2'3'-Tetrakis(3-hydroxytetradecanoyl)-D-glucosaminyl-1,6-beta-D-glucosamine 1,4'-bisphosphate <=> 3-Deoxy-D-manno-octulosonyl-lipid IV(A). 2,3,2'3'-Tetrakis(3-hydroxytetradecanoyl)-D-glucosaminyl-1,6-beta-D-glucosamine 1,4'-bisphosphate + CMP-3-deoxy-D-manno-octulosonate <=> 3-Deoxy-D-manno-octulosonyl-lipid IV(A) + CMP (R04658, EC 2.4.99.12). Catalysed by 3-deoxy-D-manno-octulosonic-acid transferase: kdtA (NMV_0015).
8) 3-Deoxy-D-manno-octulosonyl-lipid IV(A) <=> KDO2-lipid IVA. 3-Deoxy-D-manno-octulosonyl-lipid IV(A) + CMP-3-deoxy-D-manno-octulosonate <=> KDO2-lipid IVA + CMP (R05074, EC 2.4.99.13). Catalysed by 3-deoxy-D-manno-octulosonic-acid transferase: kdtA.
9) KDO2-lipid IVA <=> Lauroyl-KDO2-lipid IV(A). Dodecanoyl-[acyl-carrier protein] + KDO2-lipid IVA <=> Lauroyl-KDO2-lipid IV(A) + Acyl-carrier protein (R05146, EC 2.3.1.241). Catalysed by Kdo2-lipid IVA lauroyltransferase/acyltransferase: NMV_0976, NMV_1961.
10) Lauroyl-KDO2-lipid IV(A) <=> KDO2-lipid A. Reaction R05075. No gene is listed for this step.

[Riboflavin biosynthesis, plants and bacteria, GTP => riboflavin/FMN/FAD (module M00125, partly present)]
1) GTP <=> 2,5-Diamino-6-(5-phospho-D-ribosylamino)pyrimidin-4(3H)-one. GTP + 4 H2O <=> Formate + 2,5-Diamino-6-(5-phospho-D-ribosylamino)pyrimidin-4(3H)-one + 2 Orthophosphate (R00425, EC 3.5.4.25). Catalysed by GTP cyclohydrolase II: ribA (NMV_1174); 3,4-dihydroxy 2-butanone 4-phosphate synthase / GTP cyclohydrolase II: ribAB (NMV_1171).
2) 2,5-Diamino-6-(5-phospho-D-ribosylamino)pyrimidin-4(3H)-one <=> 5-Amino-6-(5'-phosphoribosylamino)uracil. 2,5-Diamino-6-(5-phospho-D-ribosylamino)pyrimidin-4(3H)-one + H2O <=> 5-Amino-6-(5'-phosphoribosylamino)uracil + Ammonia (R03459, EC 3.5.4.26). Catalysed by diaminohydroxyphosphoribosylaminopyrimidine deaminase / 5-amino-6-(5-phosphoribosylamino)uracil reductase: ribD (NMV_1977).
3) 5-Amino-6-(5'-phosphoribosylamino)uracil <=> 5-Amino-6-(5'-phospho-D-ribitylamino)uracil. 5-Amino-6-(5'-phospho-D-ribitylamino)uracil + NADP+ <=> 5-Amino-6-(5'-phosphoribosylamino)uracil + NADPH + H+ (R03458, EC 1.1.1.193). Catalysed by diaminohydroxyphosphoribosylaminopyrimidine deaminase / 5-amino-6-(5-phosphoribosylamino)uracil reductase: ribD.
4) 5-Amino-6-(5'-phospho-D-ribitylamino)uracil <=> 5-Amino-6-(1-D-ribitylamino)uracil. Reaction R07280. No gene is listed for this step.
5) New starting compound: D-Ribulose 5-phosphate <=> L-3,4-Dihydroxybutan-2-one 4-phosphate. D-Ribulose 5-phosphate <=> L-3,4-Dihydroxybutan-2-one 4-phosphate + Formate (R07281, EC 4.1.99.12). Catalysed by 3,4-dihydroxy 2-butanone 4-phosphate synthase / GTP cyclohydrolase II: ribAB.
6) 5-Amino-6-(1-D-ribitylamino)uracil + L-3,4-Dihydroxybutan-2-one 4-phosphate <=> 6,7-Dimethyl-8-(D-ribityl)lumazine. 5-Amino-6-(1-D-ribitylamino)uracil + L-3,4-Dihydroxybutan-2-one 4-phosphate <=> 6,7-Dimethyl-8-(D-ribityl)lumazine + 2 H2O + Orthophosphate (R04457, EC 2.5.1.78). Catalysed by 6,7-dimethyl-8-ribityllumazine synthase: ribH (NMV_1715).
7) 6,7-Dimethyl-8-(D-ribityl)lumazine <=> Riboflavin. 2 6,7-Dimethyl-8-(D-ribityl)lumazine <=> Riboflavin + 5-Amino-6-(1-D-ribitylamino)uracil (R00066, EC 2.5.1.9). Catalysed by riboflavin synthase: ribE (NMV_1182).
8) Riboflavin <=> FMN. ATP + Riboflavin <=> ADP + FMN (R00549, EC 2.7.1.26). Catalysed by riboflavin kinase / FMN adenylyltransferase: ribF (NMV_2023).
9) FMN <=> FAD. ATP + FMN <=> Diphosphate + FAD (R00161, EC 2.7.7.2). Catalysed by riboflavin kinase / FMN adenylyltransferase: ribF.

[Methionine biosynthesis, aspartate => homoserine => methionine (module M00017, partly present)]
1) L-Aspartate <=> 4-Phospho-L-aspartate. Reaction R00480 (lysC), as in step 1 of module M00016.
2) 4-Phospho-L-aspartate <=> L-Aspartate 4-semialdehyde. Reaction R02291 (asd), as in step 2 of module M00016.
3) L-Aspartate 4-semialdehyde <=> L-Homoserine. Reaction R01773 (hom), as in step 3 of module M00018. Alternatively: Reaction R01775 (hom), as in step 3 of module M00018.
4) L-Homoserine <=> O-Succinyl-L-homoserine. Succinyl-CoA + L-Homoserine <=> CoA + O-Succinyl-L-homoserine (R01777, EC 2.3.1.46). Catalysed by homoserine O-acetyltransferase/O-succinyltransferase: metX (NMV_1455).
5) O-Succinyl-L-homoserine <=> L-Cystathionine. O-Succinyl-L-homoserine + L-Cysteine <=> L-Cystathionine + Succinate (R03260, EC 2.5.1.48). Catalysed by cystathionine gamma-synthase: metC (NMV_1594).
6) From the product of step 3: L-Homoserine <=> O-Phospho-L-homoserine. Reaction R01771 (thrB), as in step 4 of module M00018.
7) O-Phospho-L-homoserine <=> L-Cystathionine. Reaction R13363. No gene is listed for this step.
8) L-Cystathionine <=> L-Homocysteine. Reaction R01286. No gene is listed for this step.
9) L-Homocysteine <=> L-Methionine. 5-Methyltetrahydropteroyltri-L-glutamate + L-Homocysteine <=> Tetrahydropteroyltri-L-glutamate + L-Methionine (R04405, EC 2.1.1.14). Catalysed by 5-methyltetrahydropteroyltriglutamate--homocysteine methyltransferase: metE (NMV_1450).

[C5 isoprenoid biosynthesis, non-mevalonate pathway (module M00096, partly present)]
1) D-Glyceraldehyde 3-phosphate + Pyruvate <=> 1-Deoxy-D-xylulose 5-phosphate. Pyruvate + D-Glyceraldehyde 3-phosphate <=> 1-Deoxy-D-xylulose 5-phosphate + CO2 (R05636, EC 2.2.1.7). Catalysed by 1-deoxy-D-xylulose-5-phosphate synthase: dxs (NMV_2057).
2) 1-Deoxy-D-xylulose 5-phosphate <=> 2-C-Methyl-D-erythritol 4-phosphate. 2-C-Methyl-D-erythritol 4-phosphate + NADP+ <=> 1-Deoxy-D-xylulose 5-phosphate + NADPH + H+ (R05688, EC 1.1.1.267). Catalysed by 1-deoxy-D-xylulose-5-phosphate reductoisomerase: dxr (NMV_0201).
3) 2-C-Methyl-D-erythritol 4-phosphate <=> 4-(Cytidine 5'-diphospho)-2-C-methyl-D-erythritol. 2-C-Methyl-D-erythritol 4-phosphate + CTP <=> 4-(Cytidine 5'-diphospho)-2-C-methyl-D-erythritol + Diphosphate (R05633, EC 2.7.7.60). Catalysed by 2-C-methyl-D-erythritol 4-phosphate cytidylyltransferase: ispD (NMV_0880).
4) 4-(Cytidine 5'-diphospho)-2-C-methyl-D-erythritol <=> 2-Phospho-4-(cytidine 5'-diphospho)-2-C-methyl-D-erythritol. 4-(Cytidine 5'-diphospho)-2-C-methyl-D-erythritol + ATP <=> 2-Phospho-4-(cytidine 5'-diphospho)-2-C-methyl-D-erythritol + ADP (R05634, EC 2.7.1.148). Catalysed by 4-diphosphocytidyl-2-C-methyl-D-erythritol kinase: ispE (NMV_1526).
5) 2-Phospho-4-(cytidine 5'-diphospho)-2-C-methyl-D-erythritol <=> 2-C-Methyl-D-erythritol 2,4-cyclodiphosphate. 2-Phospho-4-(cytidine 5'-diphospho)-2-C-methyl-D-erythritol <=> 2-C-Methyl-D-erythritol 2,4-cyclodiphosphate + CMP (R05637, EC 4.6.1.12). Catalysed by 2-C-methyl-D-erythritol 2,4-cyclodiphosphate synthase: ispF (NMV_0881).
6) 2-C-Methyl-D-erythritol 2,4-cyclodiphosphate <=> 1-Hydroxy-2-methyl-2-butenyl 4-diphosphate. 2-C-Methyl-D-erythritol 2,4-cyclodiphosphate + 2 Reduced ferredoxin <=> 1-Hydroxy-2-methyl-2-butenyl 4-diphosphate + H2O + 2 Oxidized ferredoxin (R08689, EC 1.17.7.1). Catalysed by (E)-4-hydroxy-3-methylbut-2-enyl-diphosphate synthase: ispG (NMV_1086). Alternatively: 1-Hydroxy-2-methyl-2-butenyl 4-diphosphate + H2O + Oxidized flavodoxin <=> 2-C-Methyl-D-erythritol 2,4-cyclodiphosphate + Reduced flavodoxin (R10859, EC 1.17.7.3). Catalysed by (E)-4-hydroxy-3-methylbut-2-enyl-diphosphate synthase: ispG.
7) 1-Hydroxy-2-methyl-2-butenyl 4-diphosphate <=> Isopentenyl diphosphate. 1-Hydroxy-2-methyl-2-butenyl 4-diphosphate + 2 Reduced ferredoxin + 2 H+ <=> Isopentenyl diphosphate + 2 Oxidized ferredoxin + H2O (R05884, EC 1.17.7.4). Catalysed by 4-hydroxy-3-methylbut-2-en-1-yl diphosphate reductase: ispH (NMV_2020).
8) Isopentenyl diphosphate <=> Dimethylallyl diphosphate. Reaction R01123. No gene is listed for this step.

[Reductive citrate cycle (Arnon-Buchanan cycle) (module M00173, partly present)]
1) Acetyl-CoA <=> Pyruvate. Reaction R01196 or R10866. No gene is listed for this step.
2) Pyruvate <=> Phosphoenolpyruvate. ATP + Pyruvate + H2O <=> AMP + Phosphoenolpyruvate + Orthophosphate (R00199, EC 2.7.9.2). Catalysed by pyruvate, water dikinase: ppsA (NMV_1792).
3) Phosphoenolpyruvate <=> Oxaloacetate. Orthophosphate + Oxaloacetate <=> H2O + Phosphoenolpyruvate + CO2 (R00345, EC 4.1.1.31). Catalysed by phosphoenolpyruvate carboxylase: ppc (NMV_2264).
4) Oxaloacetate <=> (S)-Malate. Reaction R00342. No gene is listed for this step.
5) (S)-Malate <=> Fumarate. Reaction R01082 (fumA, fumC), as in step 9 of module M00009.
6) Fumarate <=> Succinate. Reaction R02164 (sdhA, sdhB, sdhC, sdhD), as in step 8 of module M00009.
7) Succinate <=> Succinyl-CoA. Reaction R00405 (sucD, sucC), as in step 7 of module M00009.
8) Succinyl-CoA <=> 2-Oxoglutarate. Reaction R01197. No gene is listed for this step.
9) 2-Oxoglutarate <=> Isocitrate. Reaction R00267 (icd), as in step 3 of module M00009.
10) Isocitrate <=> cis-Aconitate. Reaction R01900 (acnB), as in step 2 of module M00009.
11) cis-Aconitate <=> Citrate. Reaction R01325 (acnB), as in step 2 of module M00009.
12) Citrate <=> (3S)-Citryl-CoA. Reaction R01322. No gene is listed for this step.
13) (3S)-Citryl-CoA <=> Oxaloacetate + Acetyl-CoA. Reaction R00354. No gene is listed for this step.

[Ubiquinone biosynthesis, prokaryotes, chorismate (+ polyprenyl-PP) => ubiquinol (module M00117, partly present)]
1) Chorismate <=> 4-Hydroxybenzoate. 4-Hydroxybenzoate + Pyruvate <=> Chorismate (R01302, EC 4.1.3.40). Catalysed by chorismate lyase: NMV_1665.
2) 4-Hydroxybenzoate + all-trans-Polyprenyl diphosphate <=> 4-Hydroxy-3-polyprenylbenzoate. all-trans-Polyprenyl diphosphate + 4-Hydroxybenzoate <=> 4-Hydroxy-3-polyprenylbenzoate + Diphosphate (R05000, EC 2.5.1.39). Catalysed by 4-hydroxybenzoate polyprenyltransferase: ubiA (NMV_1664).
3) 4-Hydroxy-3-polyprenylbenzoate <=> 2-Polyprenylphenol. 2-Polyprenylphenol + CO2 <=> 4-Hydroxy-3-polyprenylbenzoate (R04985, EC 4.1.1.98). Catalysed by 4-hydroxy-3-polyprenylbenzoate decarboxylase: ubiD (NMV_0676); flavin prenyltransferase: NMV_2136.
4) 2-Polyprenylphenol <=> 2-Polyprenyl-6-hydroxyphenol. Reaction R08768. No gene is listed for this step.
5) 2-Polyprenyl-6-hydroxyphenol <=> 2-Polyprenyl-6-methoxyphenol. 2-Polyprenyl-6-hydroxyphenol + S-Adenosyl-L-methionine <=> 2-Polyprenyl-6-methoxyphenol + S-Adenosyl-L-homocysteine (R08769, EC 2.1.1.222). Catalysed by 2-polyprenyl-6-hydroxyphenyl methylase / 3-demethylubiquinone-9 3-methyltransferase: ubiG (NMV_2233).
6) 2-Polyprenyl-6-methoxyphenol <=> 2-Methoxy-6-all-trans-polyprenyl-1,4-benzoquinol. Reaction R12658. No gene is listed for this step.
7) 2-Methoxy-6-all-trans-polyprenyl-1,4-benzoquinol <=> 5-Methoxy-2-methyl-3-(all-trans-polyprenyl)benzene-1,4-diol. S-Adenosyl-L-methionine + 2-Methoxy-6-all-trans-polyprenyl-1,4-benzoquinol <=> S-Adenosyl-L-homocysteine + 5-Methoxy-2-methyl-3-(all-trans-polyprenyl)benzene-1,4-diol (R09737, EC 2.1.1.201). Catalysed by demethylmenaquinone methyltransferase / 2-methoxy-6-polyprenyl-1,4-benzoquinol methylase: ubiE (NMV_1652).
8) 5-Methoxy-2-methyl-3-(all-trans-polyprenyl)benzene-1,4-diol <=> 3-Demethylubiquinol. Reaction R12067. No gene is listed for this step.
9) 3-Demethylubiquinol <=> Ubiquinol. S-Adenosyl-L-methionine + 3-Demethylubiquinol <=> S-Adenosyl-L-homocysteine + Ubiquinol (R12657, EC 2.1.1.64). Catalysed by 2-polyprenyl-6-hydroxyphenyl methylase / 3-demethylubiquinone-9 3-methyltransferase: ubiG.

[Thiamine biosynthesis, prokaryotes, AIR (+ DXP/glycine) => TMP/TPP (module M00895, partly present)]
1) Sulfur-carrier protein <=> Adenylyl-[sulfur-carrier protein]. Reaction R07459. No gene is listed for this step.
2) Adenylyl-[sulfur-carrier protein] <=> Thiocarboxy-[sulfur-carrier protein]. Reaction R07461. No gene is listed for this step.
3) New starting compound: Glycine <=> Iminoglycine. Glycine + Oxygen <=> Iminoglycine + Hydrogen peroxide (R07463, EC 1.4.3.19). Catalysed by glycine oxidase: NMV_2271.
4) 1-Deoxy-D-xylulose 5-phosphate + Iminoglycine + Thiocarboxy-[sulfur-carrier protein] <=> 2-[(2R,5Z)-2-Carboxy-4-methylthiazol-5(2H)-ylidene]ethyl phosphate. 1-Deoxy-D-xylulose 5-phosphate + Iminoglycine + Thiocarboxy-[sulfur-carrier protein] <=> 2-[(2R,5Z)-2-Carboxy-4-methylthiazol-5(2H)-ylidene]ethyl phosphate + Sulfur-carrier protein + 2 H2O (R10247, EC 2.8.1.10). Catalysed by thiazole synthase: thiG (NMV_2274).
5) 2-[(2R,5Z)-2-Carboxy-4-methylthiazol-5(2H)-ylidene]ethyl phosphate <=> 2-(2-Carboxy-4-methylthiazol-5-yl)ethyl phosphate. Reaction R09977. No gene is listed for this step.
6) New starting compound: Aminoimidazole ribotide <=> 4-Amino-2-methyl-5-(phosphooxymethyl)pyrimidine. Aminoimidazole ribotide + S-Adenosyl-L-methionine <=> 4-Amino-2-methyl-5-(phosphooxymethyl)pyrimidine + 5'-Deoxyadenosine + L-Methionine + Formate + CO (R03472, EC 4.1.99.17). Catalysed by phosphomethylpyrimidine synthase: thiC (NMV_2244).
7) 4-Amino-2-methyl-5-(phosphooxymethyl)pyrimidine <=> 4-Amino-5-hydroxymethyl-2-methylpyrimidine diphosphate. ATP + 4-Amino-2-methyl-5-(phosphooxymethyl)pyrimidine <=> ADP + 4-Amino-5-hydroxymethyl-2-methylpyrimidine diphosphate (R04509, EC 2.7.4.7). Catalysed by hydroxymethylpyrimidine/phosphomethylpyrimidine kinase: thiD (NMV_0761).
8) 4-Amino-5-hydroxymethyl-2-methylpyrimidine diphosphate + 2-(2-Carboxy-4-methylthiazol-5-yl)ethyl phosphate <=> Thiamin monophosphate. 4-Amino-5-hydroxymethyl-2-methylpyrimidine diphosphate + 2-(2-Carboxy-4-methylthiazol-5-yl)ethyl phosphate <=> Thiamin monophosphate + Diphosphate + CO2 (R10712, EC 2.5.1.3). Catalysed by thiamine-phosphate pyrophosphorylase: thiE (NMV_2272).
9) Thiamin monophosphate <=> Thiamin diphosphate. ATP + Thiamin monophosphate <=> ADP + Thiamin diphosphate (R00617, EC 2.7.4.16). Catalysed by thiamine-monophosphate kinase: thiL (NMV_0421).

[Pyridoxal phosphate biosynthesis, erythrose-4P => pyridoxal-P (module M00124, partly present)]
1) D-Erythrose 4-phosphate <=> 4-Phospho-D-erythronate. Reaction R01825. No gene is listed for this step.
2) 4-Phospho-D-erythronate <=> 2-Oxo-3-hydroxy-4-phosphobutanoate. Reaction R04210. No gene is listed for this step.
3) 2-Oxo-3-hydroxy-4-phosphobutanoate <=> O-Phospho-4-hydroxy-L-threonine. O-Phospho-4-hydroxy-L-threonine + 2-Oxoglutarate <=> 2-Oxo-3-hydroxy-4-phosphobutanoate + L-Glutamate (R05085, EC 2.6.1.52). Catalysed by phosphoserine aminotransferase: serC (NMV_0744).
4) O-Phospho-4-hydroxy-L-threonine <=> 2-Amino-3-oxo-4-phosphonooxybutyrate. O-Phospho-4-hydroxy-L-threonine + NAD+ <=> 2-Amino-3-oxo-4-phosphonooxybutyrate + NADH + H+ (R05681, EC 1.1.1.262). Catalysed by 4-hydroxythreonine-4-phosphate dehydrogenase: pdxA (NMV_0212).
5) 2-Amino-3-oxo-4-phosphonooxybutyrate <=> 3-Amino-2-oxopropyl phosphate. 2-Amino-3-oxo-4-phosphonooxybutyrate <=> 3-Amino-2-oxopropyl phosphate + CO2 (R07406, EC 1.1.1.262). Catalysed by 4-hydroxythreonine-4-phosphate dehydrogenase: pdxA.
6) 3-Amino-2-oxopropyl phosphate <=> Pyridoxine phosphate. 3-Amino-2-oxopropyl phosphate + 1-Deoxy-D-xylulose 5-phosphate <=> Pyridoxine phosphate + Orthophosphate + 2 H2O (R05838, EC 2.6.99.2). Catalysed by pyridoxine 5-phosphate synthase: pdxJ (NMV_0492).
7) Pyridoxine phosphate <=> Pyridoxal phosphate. Pyridoxine phosphate + Oxygen <=> Hydrogen peroxide + Pyridoxal phosphate (R00278, EC 1.4.3.5). Catalysed by pyridoxamine 5'-phosphate oxidase: pdxH (NMV_1038).

[Pantothenate biosynthesis, valine/L-aspartate => pantothenate (module M00119, partly present)]
1) L-Valine <=> 3-Methyl-2-oxobutanoic acid. Reaction R01214 (NMV_0373), as in step 5 of module M00019.
2) 3-Methyl-2-oxobutanoic acid <=> 2-Dehydropantoate. 5,10-Methylenetetrahydrofolate + 3-Methyl-2-oxobutanoic acid + H2O <=> Tetrahydrofolate + 2-Dehydropantoate (R01226, EC 2.1.2.11). Catalysed by 3-methyl-2-oxobutanoate hydroxymethyltransferase: panB (NMV_1531).
3) 2-Dehydropantoate <=> (R)-Pantoate. Reaction R02472. No gene is listed for this step.
4) New starting compound: L-Aspartate <=> beta-Alanine. L-Aspartate <=> beta-Alanine + CO2 (R00489, EC 4.1.1.11). Catalysed by aspartate 1-decarboxylase: panD (NMV_1114).
5) (R)-Pantoate + beta-Alanine <=> Pantothenate. ATP + (R)-Pantoate + beta-Alanine <=> AMP + Diphosphate + Pantothenate (R02473, EC 6.3.2.1). Catalysed by pantoate--beta-alanine ligase: panC (NMV_1530).

[Adenine ribonucleotide degradation, AMP => Urate (module M00958, partly present)]
1) AMP <=> IMP. Reaction R00181. No gene is listed for this step.
2) IMP <=> Inosine. IMP + H2O <=> Inosine + Orthophosphate (R01126, EC 3.1.3.5). Catalysed by 5'/3'-nucleotidase: surE (NMV_0903).
3) From the substrate of step 1: AMP <=> Adenosine. AMP + H2O <=> Adenosine + Orthophosphate (R00183, EC 3.1.3.5). Catalysed by 5'/3'-nucleotidase: surE.
4) Adenosine <=> Inosine. Adenosine + H2O <=> Inosine + Ammonia (R01560, EC 3.5.4.4). Catalysed by purine-nucleoside/S-methyl-5'-thioadenosine phosphorylase / adenosine deaminase: NMV_1694.
5) Inosine <=> Hypoxanthine. Inosine + Orthophosphate <=> Hypoxanthine + alpha-D-Ribose 1-phosphate (R01863, EC 2.4.2.1). Catalysed by purine-nucleoside/S-methyl-5'-thioadenosine phosphorylase / adenosine deaminase: NMV_1694.
6) Hypoxanthine <=> Xanthine. Reaction R01768 or R01769. No gene is listed for this step.
7) Xanthine <=> Urate. Reaction R02103 or R02107. No gene is listed for this step.

[Polyamine biosynthesis, arginine => agmatine => putrescine => spermidine (module M00133, partly present)]
1) L-Arginine <=> Agmatine. L-Arginine <=> Agmatine + CO2 (R00566, EC 4.1.1.19). Catalysed by arginine decarboxylase: speA (NMV_0514).
2) Agmatine <=> Putrescine. Agmatine + H2O <=> Putrescine + Urea (R01157, EC 3.5.3.11). Catalysed by agmatinase: speB (NMV_0515).
3) New starting compound: S-Adenosyl-L-methionine <=> S-Adenosylmethioninamine. Reaction R00178. No gene is listed for this step.
4) S-Adenosylmethioninamine + Putrescine <=> Spermidine. S-Adenosylmethioninamine + Putrescine <=> 5'-Methylthioadenosine + Spermidine (R01920, EC 2.5.1.16). Catalysed by spermidine synthase: speE (NMV_1532).

[Assimilatory sulfate reduction, sulfate => H2S (module M00176, partly present)]
1) Sulfate <=> Adenylyl sulfate. ATP + Sulfate <=> Diphosphate + Adenylyl sulfate (R00529, EC 2.7.7.4). Catalysed by sulfate adenylyltransferase subunit 1: cysN (NMV_1236); sulfate adenylyltransferase subunit 2: cysD (NMV_1235).
